A KEGG organism pathway
Organism: Pseudomonas umsongensis (Prokaryotes > Bacteria > other Gammaproteobacteria > Pseudomonas)
Projected from a reference pathway through KEGG orthologs, so not all of it need apply to this organism.
Only part of this genome's gene assignments is listed here.

Reaction sequence 1
Step 1: Pyruvate => (S)-2-Acetolactate. (S)-2-Acetolactate + CO2 <=> 2 Pyruvate (R00226, EC 2.2.1.6). Catalysed by acetolactate synthase I/II/III large subunit: HGP31_07740, HGP31_25210, HGP31_26615; acetolactate synthase I/III small subunit: ilvN (HGP31_26610).
Step 2: (S)-2-Acetolactate <=> 3-Hydroxy-3-methyl-2-oxobutanoic acid (R05071, EC 1.1.1.86). Catalysed by ketol-acid reductoisomerase: ilvC (HGP31_26605).
Step 3: 3-Hydroxy-3-methyl-2-oxobutanoic acid => (R)-2,3-Dihydroxy-3-methylbutanoate. (R)-2,3-Dihydroxy-3-methylbutanoate + NADP+ <=> 3-Hydroxy-3-methyl-2-oxobutanoic acid + NADPH + H+ (R04440, EC 1.1.1.86). Catalysed by ketol-acid reductoisomerase: ilvC.
* Alternative to steps 2-3: (S)-2-Acetolactate => (R)-2,3-Dihydroxy-3-methylbutanoate. (R)-2,3-Dihydroxy-3-methylbutanoate + NADP+ <=> (S)-2-Acetolactate + NADPH + H+ (R04439, EC 1.1.1.86). Catalysed by ketol-acid reductoisomerase: ilvC.
Step 4: (R)-2,3-Dihydroxy-3-methylbutanoate => 3-Methyl-2-oxobutanoic acid. (R)-2,3-Dihydroxy-3-methylbutanoate <=> 3-Methyl-2-oxobutanoic acid + H2O (R04441, EC 4.2.1.9). Catalysed by dihydroxy-acid dehydratase: ilvD (HGP31_18100), ilvD (HGP31_29550).
Step 5: 3-Methyl-2-oxobutanoic acid <=> L-Valine. L-Valine + 2-Oxoglutarate <=> 3-Methyl-2-oxobutanoic acid + L-Glutamate (R01214, EC 2.6.1.42). Catalysed by branched-chain amino acid aminotransferase: HGP31_05090, HGP31_14015.
Step 6: New starting compound: 2-Oxobutanoate => (S)-2-Aceto-2-hydroxybutanoate. Pyruvate + 2-Oxobutanoate <=> (S)-2-Aceto-2-hydroxybutanoate + CO2 (R08648, EC 2.2.1.6). Catalysed by acetolactate synthase I/II/III large subunit: HGP31_07740, HGP31_25210, HGP31_26615; acetolactate synthase I/III small subunit: ilvN.
Step 7: (S)-2-Aceto-2-hydroxybutanoate <=> (R)-3-Hydroxy-3-methyl-2-oxopentanoate (R05069, EC 1.1.1.86). Catalysed by ketol-acid reductoisomerase: ilvC.
Step 8: (R)-3-Hydroxy-3-methyl-2-oxopentanoate => (R)-2,3-Dihydroxy-3-methylpentanoate. (R)-2,3-Dihydroxy-3-methylpentanoate + NADP+ <=> (R)-3-Hydroxy-3-methyl-2-oxopentanoate + NADPH + H+ (R05068, EC 1.1.1.86). Catalysed by ketol-acid reductoisomerase: ilvC.
Step 9: (R)-2,3-Dihydroxy-3-methylpentanoate => (S)-3-Methyl-2-oxopentanoic acid. (R)-2,3-Dihydroxy-3-methylpentanoate <=> (S)-3-Methyl-2-oxopentanoic acid + H2O (R05070, EC 4.2.1.9). Catalysed by dihydroxy-acid dehydratase: ilvD.
Step 10: (S)-3-Methyl-2-oxopentanoic acid <=> L-Isoleucine. L-Isoleucine + 2-Oxoglutarate <=> (S)-3-Methyl-2-oxopentanoic acid + L-Glutamate (R02199, EC 2.6.1.42). Catalysed by branched-chain amino acid aminotransferase: HGP31_05090, HGP31_14015.

Reaction sequence 2
Step 1: Oxaloacetate + Acetyl-CoA => Citrate. Citrate + CoA <=> Acetyl-CoA + H2O + Oxaloacetate (R00351, EC 2.3.3.1, 2.3.3.5). Catalysed by citrate synthase: gltA (HGP31_08575); 2-methylcitrate synthase: prpC (HGP31_22865).
Step 2: Citrate => Isocitrate. Citrate <=> cis-Aconitate + H2O (R01325, EC 4.2.1.3). Catalysed by aconitate hydratase: acnA (HGP31_09335); aconitate hydratase 2 / 2-methylisocitrate dehydratase: acnB (HGP31_14225), acnB (HGP31_16915). Then: Isocitrate <=> cis-Aconitate + H2O (R01900, EC 4.2.1.3). Catalysed by aconitate hydratase: acnA; aconitate hydratase 2 / 2-methylisocitrate dehydratase: acnB. Alternatively: Citrate <=> Isocitrate (R01324, EC 4.2.1.3). Catalysed by aconitate hydratase: acnA; aconitate hydratase 2 / 2-methylisocitrate dehydratase: acnB.
Step 3: Isocitrate => 2-Oxoglutarate. Isocitrate + NADP+ <=> Oxalosuccinate + NADPH + H+ (R01899, EC 1.1.1.42). Catalysed by isocitrate dehydrogenase: icd (HGP31_20215), HGP31_20225. Then: Oxalosuccinate <=> 2-Oxoglutarate + CO2 (R00268, EC 1.1.1.42). Catalysed by isocitrate dehydrogenase: icd, HGP31_20225. Alternatively: Isocitrate + NADP+ <=> 2-Oxoglutarate + CO2 + NADPH + H+ (R00267, EC 1.1.1.42). Catalysed by isocitrate dehydrogenase: icd, HGP31_20225.

Reaction sequence 3
Step 1: L-Glutamate => N-Acetyl-L-glutamate. Acetyl-CoA + L-Glutamate <=> CoA + N-Acetyl-L-glutamate (R00259, EC 2.3.1.1). Catalysed by glutamate N-acetyltransferase / amino-acid N-acetyltransferase: argJ (HGP31_25025); amino-acid N-acetyltransferase: argA (HGP31_29870).
Step 2: N-Acetyl-L-glutamate => N-Acetyl-L-glutamate 5-phosphate. ATP + N-Acetyl-L-glutamate <=> ADP + N-Acetyl-L-glutamate 5-phosphate (R02649, EC 2.7.2.8). Catalysed by acetylglutamate kinase: argB (HGP31_00120).
Step 3: N-Acetyl-L-glutamate 5-phosphate => N-Acetyl-L-glutamate 5-semialdehyde. N-Acetyl-L-glutamate 5-semialdehyde + Orthophosphate + NADP+ <=> N-Acetyl-L-glutamate 5-phosphate + NADPH + H+ (R03443, EC 1.2.1.38). Catalysed by N-acetyl-gamma-glutamyl-phosphate reductase: HGP31_28345.
Step 4: N-Acetyl-L-glutamate 5-semialdehyde => N-Acetylornithine. N-Acetylornithine + 2-Oxoglutarate <=> N-Acetyl-L-glutamate 5-semialdehyde + L-Glutamate (R02283, EC 2.6.1.11). Catalysed by acetylornithine/N-succinyldiaminopimelate aminotransferase: HGP31_05160, HGP31_28650.
Step 5: N-Acetylornithine => L-Ornithine. N-Acetylornithine + H2O <=> Acetate + L-Ornithine (R00669, EC 3.5.1.16). Catalysed by acetylornithine deacetylase: argE (HGP31_17705), argE (HGP31_29875). Alternatively: N-Acetylornithine + L-Glutamate <=> L-Ornithine + N-Acetyl-L-glutamate (R02282, EC 2.3.1.35). Catalysed by glutamate N-acetyltransferase / amino-acid N-acetyltransferase: argJ.

Reaction sequence 4
Step 1: 3-Methyl-2-oxobutanoic acid + Acetyl-CoA => alpha-Isopropylmalate. alpha-Isopropylmalate + CoA <=> Acetyl-CoA + 3-Methyl-2-oxobutanoic acid + H2O (R01213, EC 2.3.3.13). Catalysed by 2-isopropylmalate synthase: leuA (HGP31_05415).
Step 2: alpha-Isopropylmalate => (2R,3S)-3-Isopropylmalate. alpha-Isopropylmalate <=> 2-Isopropylmaleate + H2O (R03968, EC 4.2.1.33). Catalysed by 3-isopropylmalate/(R)-2-methylmalate dehydratase large subunit: leuC (HGP31_21615); 3-isopropylmalate/(R)-2-methylmalate dehydratase small subunit: leuD (HGP31_21610). Then: (2R,3S)-3-Isopropylmalate <=> 2-Isopropylmaleate + H2O (R04001, EC 4.2.1.33). Catalysed by 3-isopropylmalate/(R)-2-methylmalate dehydratase large subunit: leuC; 3-isopropylmalate/(R)-2-methylmalate dehydratase small subunit: leuD.
Step 3: (2R,3S)-3-Isopropylmalate => 4-Methyl-2-oxopentanoate. (2R,3S)-3-Isopropylmalate + NAD+ <=> (2S)-2-Isopropyl-3-oxosuccinate + NADH + H+ (R04426, EC 1.1.1.85). Catalysed by 3-isopropylmalate dehydrogenase: leuB (HGP31_21600). Then: 4-Methyl-2-oxopentanoate + CO2 <=> (2S)-2-Isopropyl-3-oxosuccinate (R01652). Non-enzymatic.

Reaction sequence 5 (genes listed for only part of it)
Step 1: L-Aspartate => 4-Phospho-L-aspartate. ATP + L-Aspartate <=> ADP + 4-Phospho-L-aspartate (R00480, EC 2.7.2.4). Catalysed by aspartate kinase: HGP31_24675.
Step 2: 4-Phospho-L-aspartate => L-Aspartate 4-semialdehyde. L-Aspartate 4-semialdehyde + Orthophosphate + NADP+ <=> 4-Phospho-L-aspartate + NADPH + H+ (R02291, EC 1.2.1.11). Catalysed by aspartate-semialdehyde dehydrogenase: asd (HGP31_21595).
Step 3: L-Aspartate 4-semialdehyde => L-2,4-Diaminobutanoate. L-Glutamate + L-Aspartate 4-semialdehyde <=> 2-Oxoglutarate + L-2,4-Diaminobutanoate (R06977, EC 2.6.1.76). Catalysed by diaminobutyrate-2-oxoglutarate transaminase: HGP31_22425.
Step 4: L-2,4-Diaminobutanoate => N(gamma)-Acetyldiaminobutyrate. Reaction R06978.
Step 5: N(gamma)-Acetyldiaminobutyrate => Ectoine. Reaction R06979.

Reaction sequence 6 (genes listed for only part of it)
Step 1: Pyruvate => (R)-2-Methylmalate. Reaction R07399.
Step 2: (R)-2-Methylmalate => 2-Methylmaleate. (R)-2-Methylmalate <=> 2-Methylmaleate + H2O (R03896, EC 4.2.1.35). Catalysed by 3-isopropylmalate/(R)-2-methylmalate dehydratase large subunit: leuC; 3-isopropylmalate/(R)-2-methylmalate dehydratase small subunit: leuD.
Step 3: 2-Methylmaleate => D-erythro-3-Methylmalate. 2-Methylmaleate + H2O <=> D-erythro-3-Methylmalate (R03898, EC 4.2.1.35). Catalysed by 3-isopropylmalate/(R)-2-methylmalate dehydratase large subunit: leuC; 3-isopropylmalate/(R)-2-methylmalate dehydratase small subunit: leuD.
Step 4: D-erythro-3-Methylmalate => 2-Oxobutanoate. 2-Oxobutanoate + CO2 + NADH + H+ <=> D-erythro-3-Methylmalate + NAD+ (R00994, EC 1.1.1.85). Catalysed by 3-isopropylmalate dehydrogenase: leuB.

Further reactions
* 2-Oxoglutarate <=> L-Glutamate. L-Alanine + 2-Oxoglutarate <=> Pyruvate + L-Glutamate (R00258, EC 2.6.1.2). Catalysed by alanine-synthesizing transaminase: HGP31_23420.
* Links 2-Oxoglutarate + L-Phenylalanine and L-Glutamate + Phenylpyruvate. L-Phenylalanine + 2-Oxoglutarate <=> Phenylpyruvate + L-Glutamate (R00694, EC 2.6.1.1). Catalysed by aspartate aminotransferase: HGP31_08105.
* Links 2-Oxoglutarate + L-Tyrosine and L-Glutamate + 3-(4-Hydroxyphenyl)pyruvate. L-Tyrosine + 2-Oxoglutarate <=> 3-(4-Hydroxyphenyl)pyruvate + L-Glutamate (R00734, EC 2.6.1.1). Catalysed by aspartate aminotransferase: HGP31_08105.
* 2-Oxoglutarate => Succinyl-CoA. 2-Oxoglutarate + CoA + NAD+ <=> Succinyl-CoA + CO2 + NADH + H+ (R08549, EC 1.2.1.105). Catalysed by 2-oxoglutarate dehydrogenase E1 component: HGP31_08600; dihydrolipoyl dehydrogenase: lpdA (HGP31_00470), lpdA (HGP31_08610), lpdA (HGP31_14020); 2-oxoglutarate dehydrogenase E2 component (dihydrolipoamide succinyltransferase): odhB (HGP31_08605).
* 2-Oxoadipate => Glutaryl-CoA. 2-Oxoadipate + CoA + NAD+ <=> Glutaryl-CoA + CO2 + NADH + H+ (R01933, EC 1.2.1.-). Catalysed by dihydrolipoyl dehydrogenase: lpdA; 2-oxoglutarate dehydrogenase E2 component (dihydrolipoamide succinyltransferase): odhB.
* Pyruvate => Acetyl-CoA. Pyruvate + CoA + NAD+ <=> Acetyl-CoA + CO2 + NADH + H+ (R00209, EC 1.2.1.104). Catalysed by pyruvate dehydrogenase E1 component subunit alpha: pdhA (HGP31_15520); pyruvate dehydrogenase E1 component subunit beta: HGP31_15515; pyruvate dehydrogenase E1 component: aceE (HGP31_02575); dihydrolipoyl dehydrogenase: lpdA; pyruvate dehydrogenase E2 component (dihydrolipoyllysine-residue acetyltransferase): aceF (HGP31_02570), HGP31_15510.
* 3-Methyl-2-oxobutanoic acid => 2-Methylpropanoyl-CoA. 3-Methyl-2-oxobutanoic acid + CoA + NAD+ <=> 2-Methylpropanoyl-CoA + CO2 + NADH + H+ (R01210, EC 1.2.1.25). Catalysed by 2-oxoisovalerate dehydrogenase E1 component subunit alpha: HGP31_14035; 2-oxoisovalerate dehydrogenase E1 component subunit beta: HGP31_14030; dihydrolipoyl dehydrogenase: lpdA; 2-oxoisovalerate dehydrogenase E2 component (dihydrolipoyl transacylase): HGP31_14025.
* 2-Oxobutanoate <=> (S)-2-Aminobutanoate. (S)-2-Aminobutanoate + 2-Oxoglutarate <=> 2-Oxobutanoate + L-Glutamate (R10991, EC 2.6.1.42). Catalysed by branched-chain amino acid aminotransferase: HGP31_05090, HGP31_14015.
* (S)-3-Methyl-2-oxopentanoic acid => (S)-2-Methylbutanoyl-CoA. (S)-3-Methyl-2-oxopentanoic acid + CoA + NAD+ <=> (S)-2-Methylbutanoyl-CoA + CO2 + NADH + H+ (R03171, EC 1.2.1.25). Catalysed by 2-oxoisovalerate dehydrogenase E1 component subunit alpha: HGP31_14035; 2-oxoisovalerate dehydrogenase E1 component subunit beta: HGP31_14030; dihydrolipoyl dehydrogenase: lpdA; 2-oxoisovalerate dehydrogenase E2 component (dihydrolipoyl transacylase): HGP31_14025.
* Oxaloacetate <=> L-Aspartate. L-Aspartate + 2-Oxoglutarate <=> Oxaloacetate + L-Glutamate (R00355, EC 2.6.1.1). Catalysed by aspartate aminotransferase: HGP31_08105.
* alpha-Isopropylmalate => (2R,3S)-3-Isopropylmalate. (2R,3S)-3-Isopropylmalate <=> alpha-Isopropylmalate (R10170, EC 4.2.1.33). Catalysed by 3-isopropylmalate/(R)-2-methylmalate dehydratase large subunit: leuC; 3-isopropylmalate/(R)-2-methylmalate dehydratase small subunit: leuD.
* (2R,3S)-3-Isopropylmalate => 4-Methyl-2-oxopentanoate. (2R,3S)-3-Isopropylmalate + NAD+ <=> 4-Methyl-2-oxopentanoate + CO2 + NADH + H+ (R10052, EC 1.1.1.85). Catalysed by 3-isopropylmalate dehydrogenase: leuB.
* 4-Methyl-2-oxopentanoate <=> L-Leucine. L-Leucine + 2-Oxoglutarate <=> 4-Methyl-2-oxopentanoate + L-Glutamate (R01090, EC 2.6.1.42). Catalysed by branched-chain amino acid aminotransferase: HGP31_05090, HGP31_14015.
* 4-Methyl-2-oxopentanoate => 3-Methylbutanoyl-CoA. 4-Methyl-2-oxopentanoate + CoA + NAD+ <=> 3-Methylbutanoyl-CoA + CO2 + NADH + H+ (R01651, EC 1.2.1.25). Catalysed by 2-oxoisovalerate dehydrogenase E1 component subunit alpha: HGP31_14035; 2-oxoisovalerate dehydrogenase E1 component subunit beta: HGP31_14030; dihydrolipoyl dehydrogenase: lpdA; 2-oxoisovalerate dehydrogenase E2 component (dihydrolipoyl transacylase): HGP31_14025.
* 2-(2'-Methylthio)ethylmalic acid <=> 3-(2'-Methylthio)ethylmalic acid (R08620, EC 4.2.1.170). Catalysed by 3-isopropylmalate/(R)-2-methylmalate dehydratase large subunit: leuC.
* Links 2-Oxo-5-methylthiopentanoic acid and Homomethionine. 2-Oxo-5-methylthiopentanoic acid + L-Amino acid <=> Homomethionine + 2-Oxo acid (R08622, EC 2.6.1.-). Catalysed by branched-chain amino acid aminotransferase: HGP31_05090, HGP31_14015.
* 2-(3'-Methylthio)propylmalic acid <=> 3-(3'-Methylthio)propylmalic acid (R08624, EC 4.2.1.170). Catalysed by 3-isopropylmalate/(R)-2-methylmalate dehydratase large subunit: leuC.
* Links 2-Oxo-6-methylthiohexanoic acid and Dihomomethionine. 2-Oxo-6-methylthiohexanoic acid + L-Amino acid <=> Dihomomethionine + 2-Oxo acid (R08626, EC 2.6.1.-). Catalysed by branched-chain amino acid aminotransferase: HGP31_05090, HGP31_14015.
* 2-(4'-Methylthio)butylmalic acid <=> 3-(4'-Methylthio)butylmalic acid (R08628, EC 4.2.1.170). Catalysed by 3-isopropylmalate/(R)-2-methylmalate dehydratase large subunit: leuC.
* 2-(5'-Methylthio)pentylmalic acid <=> 3-(5'-Methylthio)pentylmalic acid (R08634, EC 4.2.1.170). Catalysed by 3-isopropylmalate/(R)-2-methylmalate dehydratase large subunit: leuC.
* 2-(6'-Methylthio)hexylmalic acid <=> 3-(6'-Methylthio)hexylmalic acid (R08641, EC 4.2.1.170). Catalysed by 3-isopropylmalate/(R)-2-methylmalate dehydratase large subunit: leuC.
* 2-(7'-Methylthio)heptylmalic acid <=> 3-(7'-Methylthio)heptylmalic acid (R08645, EC 4.2.1.170). Catalysed by 3-isopropylmalate/(R)-2-methylmalate dehydratase large subunit: leuC.

The pathway described above: 2-Oxocarboxylic acid metabolism - Pseudomonas umsongensis
KEGG pathway pum01210
Class: Pathway map

2-Oxocarboxylic acids, also called 2-oxo acids and alpha-keto acids, are the most elementary set of metabolites that includes pyruvate (2-oxopropanoate), 2-oxobutanoate, oxaloacetate (2-oxosuccinate) and 2-oxoglutarate. This diagram illustrates the architecture of chain extension and modification reaction modules for 2-oxocarboxylic acids. The chain extension module RM001 is a tricarboxylic pathway where acetyl-CoA derived carbon is used to extend the chain length by one. The chain modification modules RM002 (including RM032) and RM033, together with a reductive amination step (RC00006 or RC00036), generate basic and branched-chain amino acids, respectively. The modification module RM030 is used in the biosynthesis of glucosinolates, a class of plant secondary metabolites, for conversion to oxime followed by addition of thio-glucose moiety. Furthermore, the chain extension from 2-oxoadipate to 2-oxosuberate is followed by coenzyme B biosynthesis in methonogenic archaea.

Modules complete in this genome
* Valine/isoleucine biosynthesis, pyruvate => valine / 2-oxobutanoate => isoleucine (M00019)
* Ornithine biosynthesis, glutamate => ornithine (M00028)
* Citrate cycle, first carbon oxidation, oxaloacetate => 2-oxoglutarate (M00010)
* Citrate cycle, second carbon oxidation, 2-oxoglutarate => oxaloacetate (M00011)
* Leucine biosynthesis, 2-oxoisovalerate => 2-oxoisocaproate (M00432)
* Pyruvate oxidation, pyruvate => acetyl-CoA (M00307)
